Propanoate metabolism in Shigella flexneri 2a str. 301
Subsystem of KBase model GCF_000006925.2, a genome-scale metabolic model of Shigella flexneri 2a str. 301. It holds 7 reactions and 11 genes.
The model file names no subsystems; reactions are grouped by the subsystem or pathway that their identifiers have in BiGG, VMH, KEGG or MetaCyc, so a group may be only a fragment of its pathway.

- H+ + D-methylmalonyl-CoA -> CO2 + Propionyl-CoA in the cytosol. (S)-methylmalonyl-CoA carboxy-lyase (propanoyl-CoA-forming) (EC 4.1.1.41, 4.1.1.94, 7.2.4.3), encoded by ygfG. KEGG R00923.
- CoA + 2-Oxobutyrate <-> Formate + Propionyl-CoA in the cytosol. propanoyl-CoA:formate C-propanoyltransferase (EC 2.3.1.-, 2.3.1.54), encoded by (pflB and tdcE and ybiW and pflD) or tdcE. KEGG R06987.
- Phosphate + Propionyl-CoA <-> CoA + Propionyl phosphate in the cytosol. propanoyl-CoA:phosphate propanoyltransferase (EC 2.3.1.-, 2.3.1.222, 2.3.1.8), encoded by pta. KEGG R00921.
- ATP + Propionate <-> ADP + Propionyl phosphate in the cytosol. ATP:propanoate phosphotransferase (EC 2.7.2.1, 2.7.2.15), encoded by (tdcD and ackA) or tdcD. KEGG R01353.
- Glycerone-phosphate -> Phosphate + 2-Oxopropanal in the cytosol. glycerone-phosphate phosphate-lyase (methylglyoxal-forming) (EC 4.2.3.3), encoded by mgsA. KEGG R01016.
- NAD + 1,2-Propanediol <-> NADH + H+ + L-Lactaldehyde in the cytosol. Propane-1,2-diol:NAD+ oxidoreductase (EC 1.1.1.77), encoded by fucO. KEGG R02257.
- Methylisocitrate <-> H2O + cis-2-Methylaconitate in the cytosol. (2S,3R)-3-Hydroxybutane-1,2,3-tricarboxylate hydro-lyase (EC 4.2.1.99), encoded by acnA. KEGG R04425.

Genes: ygfG, pflB, tdcE, ybiW, pflD, mgsA, pta, fucO, tdcD, ackA, acnA